One subsystem of lane122s000604_bin.1.o (franciscozorrilla/soil_auxo), a genome-scale metabolic model of an organism or community that the file does not name: 20 reactions and 17 genes.
The model file names no subsystems; reactions are grouped by the subsystem or pathway that their identifiers have in BiGG, VMH, KEGG or MetaCyc, so a group may be only a fragment of its pathway.

1. Adenylosuccinate synthase, EC 6.3.4.4
   L-Aspartate + GTP + IMP → N6-(1,2-Dicarboxyethyl)-AMP + GDP + 2 H+ + Phosphate  (cytosol)
   Genes: k141_46481_flag_1_multi_2_0000_len_4859_6
   Rhea 15753, 15754; KEGG R01135; MetaNetX MNXR95495

2. Adenylsuccinate lyase, EC 4.3.2.2
   N6-(1,2-Dicarboxyethyl)-AMP ⇌ AMP + Fumarate  (cytosol)
   Genes: k141_180287_flag_1_multi_2_0000_len_3289_1 or k141_91802_flag_1_multi_2_0000_len_3419_6
   Rhea 16853, 16854; KEGG R01083; MetaNetX MNXR95493

3. Adenylosuccinate lyase, EC 4.3.2.2
   (S)-2-[5-Amino-1-(5-phospho-D-ribosyl)imidazole-4-carboxamido]succinate ⇌ 5-Amino-1-(5-Phospho-D-ribosyl)imidazole-4-carboxamide + Fumarate  (cytosol)
   Genes: k141_180287_flag_1_multi_2_0000_len_3289_1 or k141_91802_flag_1_multi_2_0000_len_3419_6
   Rhea 23920, 23921; KEGG R04559; MetaNetX MNXR108966

4. Phosphoribosylaminoimidazolecarboxamide formyltransferase, EC 2.1.2.3
   10-Formyltetrahydrofolate + 5-Amino-1-(5-Phospho-D-ribosyl)imidazole-4-carboxamide ⇌ 5-Formamido-1-(5-phospho-D-ribosyl)imidazole-4-carboxamide + 5,6,7,8-Tetrahydrofolate  (cytosol)
   Genes: k141_33074_flag_1_multi_3_0000_len_3376_5
   Rhea 22192, 22193; KEGG R04560; MetaNetX MNXR95639

5. IMP cyclohydrolase, EC 2.1.2.3, 3.5.4.10
   H2O + IMP ⇌ 5-Formamido-1-(5-phospho-D-ribosyl)imidazole-4-carboxamide  (cytosol)
   Genes: k141_33074_flag_1_multi_3_0000_len_3376_5
   Rhea 18445, 18446; KEGG R01127; MetaNetX MNXR100783

6. Phosphoribosylglycinamide formyltransferase, EC 2.1.2.2
   10-Formyltetrahydrofolate + N1-(5-Phospho-D-ribosyl)glycinamide ⇌ N2-Formyl-N1-(5-phospho-D-ribosyl)glycinamide + H+ + 5,6,7,8-Tetrahydrofolate  (cytosol)
   Genes: k141_33074_flag_1_multi_3_0000_len_3376_4
   Rhea 15053, 15054; KEGG R04325; MetaNetX MNXR99623

7. Aspartate carbamoyltransferase, EC 2.1.3.2
   L-Aspartate + Carbamoyl phosphate → N-Carbamoyl-L-aspartate + H+ + Phosphate  (cytosol)
   Genes: k141_260465_flag_1_multi_2_0000_len_1763_2 or k141_538535_flag_1_multi_2_0000_len_2264_1
   Rhea 20013, 20014; KEGG R01397; MetaNetX MNXR96080

8. Dihydroorotase, EC 3.5.2.3
   (S)-Dihydroorotate + H2O ⇌ N-Carbamoyl-L-aspartate + H+  (cytosol)
   Genes: k141_260465_flag_1_multi_2_0000_len_1763_2 or k141_57706_flag_1_multi_1_0000_len_1835_2
   Rhea 24296, 24297; KEGG R01993; MetaNetX MNXR97428

9. CTP synthase (glutamine), EC 6.3.4.2
   ATP + L-Glutamine + H2O + UTP → ADP + CTP + L-Glutamate + 2 H+ + Phosphate  (cytosol)
   Genes: k141_62402_flag_1_multi_3_0000_len_2015_2
   Rhea 26426, 26427; KEGG R00573; MetaNetX MNXR96945

10. Dihydroorotic acid (menaquinone-8)
   (S)-Dihydroorotate + Menaquinone 8 → Menaquinol 8 + Orotate  (cytosol)
   Genes: k141_188323_flag_1_multi_2_0000_len_4647_3
   Rhea 29199, 29200; MetaNetX MNXR97421

11. Orotate phosphoribosyltransferase, EC 2.4.2.10
   Orotidine 5'-phosphate + Diphosphate ⇌ Orotate + 5-Phospho-alpha-D-ribose 1-diphosphate  (cytosol)
   Genes: k141_119498_flag_1_multi_2_0000_len_1789_3
   Rhea 10380, 10381; KEGG R01870; MetaNetX MNXR102231

12. Glutamine phosphoribosyldiphosphate amidotransferase, EC 2.4.2.14
   L-Glutamine + H2O + 5-Phospho-alpha-D-ribose 1-diphosphate → L-Glutamate + Diphosphate + 5-Phospho-beta-D-ribosylamine  (cytosol)
   Genes: k141_311977_flag_1_multi_2_0000_len_6039_7
   Rhea 14905, 14906; KEGG R01072; MetaNetX MNXR100287

13. Phosphoribosylglycinamide synthase, EC 6.3.4.13
   ATP + Glycine + 5-Phospho-beta-D-ribosylamine ⇌ ADP + N1-(5-Phospho-D-ribosyl)glycinamide + H+ + Phosphate  (cytosol)
   Genes: k141_46481_flag_1_multi_2_0000_len_4859_5
   KEGG R04144; MetaNetX MNXR103139

14. Dihydoorotic acid dehydrogenase  irreversible, EC 1.3.99.11
   (S)-Dihydroorotate + O2 → Hydrogen peroxide + Orotate  (cytosol)
   Genes: k141_188323_flag_1_multi_2_0000_len_4647_3
   Rhea 15441, 15442; MetaNetX MNXR97426

15. IMP dehydrogenase, EC 1.1.1.205
   H2O + IMP + Nicotinamide adenine dinucleotide → H+ + Nicotinamide adenine dinucleotide - reduced + Xanthosine 5'-phosphate  (cytosol)
   Rhea 11708, 11709; KEGG R01130; MetaNetX MNXR100830

16. GMP synthase, EC 6.3.5.2
   ATP + L-Glutamine + H2O + Xanthosine 5'-phosphate → AMP + L-Glutamate + GMP + 2 H+ + Diphosphate  (cytosol)
   Genes: k141_311091_flag_1_multi_2_0000_len_2418_1
   Rhea 11680, 11681; KEGG R01231; MetaNetX MNXR100384

17. Orotidine-5'-phosphate decarboxylase, EC 4.1.1.23
   H+ + Orotidine 5'-phosphate → CO2 + UMP  (cytosol)
   Genes: k141_188323_flag_1_multi_2_0000_len_4647_4
   Rhea 11596, 11597; KEGG R00965; MetaNetX MNXR102190

18. Phosphoribosylaminoimidazole synthase, EC 6.3.3.1
   ATP + 2-(Formamido)-N1-(5-phospho-D-ribosyl)acetamidine → ADP + 5-amino-1-(5-phospho-D-ribosyl)imidazole + H+ + Phosphate  (cytosol)
   Genes: k141_334909_flag_1_multi_2_0000_len_2938_1
   Rhea 23032, 23033; MetaNetX MNXR138720

19. Phosphoribosylaminoimidazolesuccinocarboxamide synthase, EC 6.3.2.6
   5-amino-1-(5-phospho-D-ribosyl)imidazole-4-carboxylate + L-Aspartate + ATP → (S)-2-[5-Amino-1-(5-phospho-D-ribosyl)imidazole-4-carboxamido]succinate + ADP + H+ + Phosphate  (cytosol)
   Genes: k141_180287_flag_1_multi_2_0000_len_3289_3
   Rhea 22628, 22629; KEGG R04591; MetaNetX MNXR108987

20. YUMP synthetase
   Alpha-D-Ribose 5-phosphate + Uracil ⇌ H2O + Pseudouridine 5 phosphate  (cytosol)
   MetaNetX MNXR103310

Subsystem: Purine and Pyrimidine Biosynthesis